Citrate cycle (TCA cycle) in Homo sapiens
Subsystem of Recon3D_consistent (saracardoso/Metabolic_Models), a genome-scale metabolic model of Homo sapiens. It holds 6 reactions and 5 genes.
The model file names no subsystems; reactions are grouped by the subsystem or pathway that their identifiers have in BiGG, VMH, KEGG or MetaCyc, so a group may be only a fragment of its pathway.

- Isocitrate + Nicotinamide adenine dinucleotide phosphate <=> Oxalatosuccinate(3-) + H+ + Nicotinamide adenine dinucleotide phosphate - reduced in the cytosol. Isocitrate:NADP+ oxidoreductase (decarboxylating) Citrate cycle (TCA cycle) EC:1.1.1.42, encoded by IDH1 or IDH2.
- Oxalatosuccinate(3-) + H+ => 2-Oxoglutarate + CO2 in the cytosol. Oxalosuccinate:NADP+ oxidoreductase (decarboxylating) Citrate cycle (TCA cycle) EC:1.1.1.42, encoded by IDH1.
- Isocitrate + Nicotinamide adenine dinucleotide phosphate => Oxalatosuccinate(3-) + H+ + Nicotinamide adenine dinucleotide phosphate - reduced in the mitochondria. Isocitrate:NADP+ oxidoreductase (decarboxylating) Citrate cycle (TCA cycle) EC:1.1.1.42, encoded by IDH1 or IDH2.
- Oxalatosuccinate(3-) + H+ => 2-Oxoglutarate + CO2 in the mitochondria. Oxalosuccinate:NADP+ oxidoreductase (decarboxylating) Citrate cycle (TCA cycle) EC:1.1.1.42, encoded by (IDH3G and IDH3B and IDH3A) or IDH1 or IDH2.
- Isocitrate + Nicotinamide adenine dinucleotide phosphate <=> Oxalatosuccinate(3-) + H+ + Nicotinamide adenine dinucleotide phosphate - reduced in the peroxisome/glyoxysome. Isocitrate:NADP+ oxidoreductase (decarboxylating) Citrate cycle (TCA cycle) EC:1.1.1.42, encoded by IDH1 or IDH2.
- Oxalatosuccinate(3-) + H+ => 2-Oxoglutarate + CO2 in the peroxisome/glyoxysome. Oxalosuccinate:NADP+ oxidoreductase (decarboxylating) Citrate cycle (TCA cycle) EC:1.1.1.42, encoded by IDH1 or IDH2.

Genes: IDH3G, IDH3B, IDH3A, IDH1, IDH2